Citric Acid Cycle in Saccharomyces cerevisiae S288C
Subsystem of DBVPG1373 (cdanielmachado/yeast_36_strains), a genome-scale metabolic model of Saccharomyces cerevisiae S288C. It holds 17 reactions and 25 genes.
The model file names no subsystems; reactions are grouped by the subsystem or pathway that their identifiers have in BiGG, VMH, KEGG or MetaCyc, so a group may be only a fragment of its pathway.

- Citrate <-> Isocitrate in the cytosol. Aconitate hydratase (EC 4.2.1.3), encoded by ACO1 [YLR304C].
- Isocitrate + NADP+ -> 2-Oxoglutarate + CO2 + NADPH in the cytosol. Isocitrate dehydrogenase (NADP) (EC 1.1.1.42), encoded by IDP2 [YLR174W].
- Acetyl-CoA + H2O + Oxaloacetate -> Citrate + CoA + H+ in the peroxisome/glyoxysome. Citrate synthase (EC 2.3.3.1, 2.3.3.16, 2.3.3.3), encoded by CIT2 [YCR005C].
- Fumarate + H2O <-> L-Malate in the cytosol. Fumarase (EC 4.2.1.2), encoded by FUM1 [YPL262W].
- L-Malate + NAD+ <-> H+ + NADH + Oxaloacetate in the cytosol. Malate dehydrogenase (EC 1.1.1.299, 1.1.1.37), encoded by MDH2 [YOL126C].
- Isocitrate + NADP+ -> 2-Oxoglutarate + CO2 + NADPH in the peroxisome/glyoxysome. Isocitrate dehydrogenase  NADP (EC 1.1.1.42), encoded by IDP3 [YNL009W].
- FAD + Succinate <-> FADH2 + Fumarate in the mitochondria. Succinate dehydrogenase (EC 1.3.5.1), encoded by (SDH3 [YKL141W] and SDH4 [YDR178W] and SDH9 [YJL045W] and SDH2 [YLL041C]) or (SDH2 [YLL041C] and SDH3 [YKL141W] and SDH1 [YKL148C] and SHH4 [YLR164W]) or (SDH2 [YLL041C] and SDH4 [YDR178W] and SDH1 [YKL148C] and SHH3 [YMR118C]) or (SDH1 [YKL148C] and SDH4 [YDR178W] and SDH3 [YKL141W] and SDH2 [YLL041C]).
- Fumarate + H2O <-> L-Malate in the mitochondria. Fumarase  mitochondrial (EC 4.2.1.2), encoded by FUM1 [YPL262W].
- L-Malate + NAD+ <-> H+ + NADH + Oxaloacetate in the mitochondria. Malate dehydrogenase  mitochondrial (EC 1.1.1.299, 1.1.1.37), encoded by MDH1 [YKL085W].
- Acetyl-CoA + H2O + Oxaloacetate -> Citrate + CoA + H+ in the mitochondria. Citrate synthase (EC 2.3.3.1, 2.3.3.16, 2.3.3.3), encoded by CIT1 [YNR001C] or CIT3 [YPR001W].
- Citrate <-> Isocitrate in the mitochondria. Aconitate hydratase (EC 4.2.1.3), encoded by ACO1 [YLR304C] or ACO2 [YJL200C].
- Isocitrate + NAD+ -> 2-Oxoglutarate + CO2 + NADH in the mitochondria. Isocitrate dehydrogenase  NAD (EC 1.1.1.286, 1.1.1.41), encoded by IDH1 [YNL037C] and IDH2 [YOR136W].
- 2-Oxoglutarate + H+ + Lipoamide <-> CO2 + S Succinyldihydrolipoamide in the mitochondria. Oxoglutarate dehydrogenase  lipoamide (EC 1.2.4.2), encoded by KGD2 [YDR148C] and KGD1 [YIL125W] and LPD1 [YFL018C].
- CoA + S Succinyldihydrolipoamide -> Dihydrolipoamide + Succinyl-CoA in the mitochondria. Oxoglutarate dehydrogenase  dihydrolipoamide S succinyltransferase (EC 2.3.1.61), encoded by KGD2 [YDR148C] and KGD1 [YIL125W] and LPD1 [YFL018C].
- ATP + CoA + Succinate <-> ADP + Phosphate + Succinyl-CoA in the mitochondria. Succinate  CoA ligase  ADP forming (EC 6.2.1.5), encoded by LSC2 [YGR244C] and LSC1 [YOR142W].
- Isocitrate + NADP+ -> 2-Oxoglutarate + CO2 + NADPH in the mitochondria. Isocitrate dehydrogenase  NADP (EC 1.1.1.42), encoded by IDP1 [YDL066W].
- Ubiquinone 6 + Succinate <-> Fumarate + Ubiquinol 6 in the mitochondria. Succinate dehydrogenase  ubiquinone 6   mitochondrial (EC 1.3.5.1), encoded by (SDH2 [YLL041C] and SDH4 [YDR178W] and SDH1 [YKL148C] and SHH3 [YMR118C]) or (SDH1 [YKL148C] and SDH4 [YDR178W] and SDH3 [YKL141W] and SDH2 [YLL041C]) or (SDH2 [YLL041C] and SDH3 [YKL141W] and SDH1 [YKL148C] and SHH4 [YLR164W]) or (SDH3 [YKL141W] and SDH4 [YDR178W] and SDH9 [YJL045W] and SDH2 [YLL041C]).